poly(3-O-beta-D-glucopyranosyl-N-acetylgalactosamine 1-phosphate) wall teichoic acid biosynthesis in an organism or community that the file does not name
Subsystem of ccme_p (ZOROLOLO/Chroococcidiopsis_GEM), a genome-scale metabolic model of an organism or community that the file does not name. It holds 8 reactions and 13 genes.

1. ATP phosphohydrolase (protein-secreting) (rxn00062_c0), EC 7.1.2.2
   H2O + ATP → Phosphate + H+ + ADP  (cytosol)
   Genes: NZ_CP083761_1_2578 or NZ_CP083761_1_113 or NZ_CP083761_1_1180 or NZ_CP083761_1_1711 or NZ_CP083761_1_3584 or NZ_CP083761_1_4726 or NZ_CP083761_1_5313 or NZ_CP083761_1_59 or NZ_CP083761_1_970

2. UDP-N-acetyl-D-glucosamine 2-epimerase (rxn00292_c0), EC 5.1.3.14
   H2O + UDP-N-acetylglucosamine → UDP + N-Acetyl-D-mannosamine  (cytosol)

3. UDP-N-acetyl-D-glucosamine 2-epimerase (rxn00297_c0), EC 5.1.3.14
   UDP-N-acetylglucosamine ⇌ UDP-N-acetyl-D-mannosamine  (cytosol)
   Genes: NZ_CP083761_1_15

4. N-acetyl-D-mannosamine N-acetylmannosaminohydrolase (rxn01953_c0), EC 5.1.3.14
   H2O + UDP-N-acetyl-D-mannosamine → UDP + N-Acetyl-D-mannosamine  (cytosol)
   Genes: NZ_CP083761_1_15

5. Teichoic acid (unsubstituted) export (rxn10194_c0), EC 7.5.2.4
   Prenol-45n teichoic acid + Peptidoglycan polymer (n-1 subunits) ⇌ H+ + Undecaprenylphosphate + glycerol teichoic acid (n=45), linked, unsubstituted  (cytosol)
   Genes: NZ_CP083761_1_1613 or NZ_CP083761_1_4879

6. UDP-N-acetyl-D-glucosamine:undecaprenyl-phosphate N-acetyl-D-glucosamine phosphotransferase (rxn08040_c0), EC 2.7.8.33
   UDP-N-acetylglucosamine + Undecaprenylphosphate ⇌ UMP + Undecaprenyl diphospho N-acetyl-glucosamine  (cytosol)
   Genes: NZ_CP083761_1_2808

7. Teichoic acid (glucose substituted) export (rxn10195_c0), EC 7.5.2.4
   Peptidoglycan polymer (n-1 subunits) + Prenol-45n teichoic acid-glucose substituted ⇌ H+ + Undecaprenylphosphate + glycerol teichoic acid (n=45), linked, glucose substituted  (cytosol)
   Genes: NZ_CP083761_1_1613 or NZ_CP083761_1_4879

8. Teichoic acid (D-alanine substituted) export (rxn10196_c0), EC 7.5.2.4
   Peptidoglycan polymer (n-1 subunits) + Prenol-45n teichoic acid-alanine substituted ⇌ H+ + Undecaprenylphosphate + glycerol teichoic acid (n=45), linked, D-ala substituted  (cytosol)
   Genes: NZ_CP083761_1_1613 or NZ_CP083761_1_4879